AGORA2 Streptococcus parasanguinis FW213: Vitamin A metabolism
Organism: Streptococcus parasanguinis FW213
4 reactions and 8 genes.

- Nicotinamide adenine dinucleotide + All-trans-Retinol <=> proton + Nicotinamide adenine dinucleotide - reduced + All-trans-Retinal in the cytosol. Retinol Dehydrogenase (All-Trans) (EC 1.1.1.1, 1.1.1.105), encoded by WP_013904410.1 or SPAF_RS00965 or SPAF_RS07855 or SPAF_RS08605 or SPAF_RS00400. Rhea 21287; KEGG R02124; MetaNetX MNXR103439.
- All-trans-Retinol <=> 11-cis-retinol in the cytosol. Retinol Isomerase (11-Cis) (EC 5.2.1.7), encoded by WP_003002560.1. MetaNetX MNXR104002.
- Palmitoyl-CoA (n-C16:0CoA) + 11-cis-retinol <=> 11-Cis-Retinyl-Palmitate + Coenzyme A in the cytosol. Long-Chain-Alcohol O-Fatty-Acyltransferase (EC 2.3.1.75, 2.3.1.76, 2.3.1.135), encoded by WP_014713276.1 or SPAF_RS05100. KEGG R08381.
- Acyl coenzyme A + All-trans-Retinol <=> Retinyl Ester + Coenzyme A + proton in the cytosol. Acyl-CoA:retinol O-acyltransferase, encoded by WP_014713276.1 or SPAF_RS05100.

Genes: WP_014713276.1, SPAF_RS05100, WP_013904410.1, SPAF_RS00965, SPAF_RS07855, SPAF_RS08605, SPAF_RS00400, WP_003002560.1